Alanine, aspartate and glutamate metabolism - Rickettsia prowazekii Katsinyian
KEGG pathway rps00250
Organism: Rickettsia prowazekii Katsinyian (Prokaryotes > Bacteria > Alphaproteobacteria > Rickettsia)
Projected from a reference pathway through KEGG orthologs, so not all of it need apply to this organism.
Class: Metabolism > Amino acid metabolism

[Reactions]
  L-Glutamate <=> Ammonia + 2-Oxoglutarate. L-Glutamate + NAD+ + H2O <=> 2-Oxoglutarate + Ammonia + NADH + H+ (R00243, EC 1.4.1.2). Catalysed by glutamate dehydrogenase: M9Y_03680.
  L-Glutamate => L-Glutamine. ATP + L-Glutamate + Ammonia <=> ADP + Orthophosphate + L-Glutamine (R00253, EC 6.3.1.2). Catalysed by glutamine synthetase: M9Y_02400.
  L-Aspartate <=> Oxaloacetate. L-Aspartate + 2-Oxoglutarate <=> Oxaloacetate + L-Glutamate (R00355, EC 2.6.1.1). Catalysed by aspartate aminotransferase: M9Y_00430.

[Compounds on the reference map, across all species]
Ammonia; Pyruvate; L-Glutamate; 2-Oxoglutarate; Oxaloacetate; L-Alanine; Succinate; L-Aspartate; L-Glutamine; Fumarate; L-Asparagine; Citrate; Carbamoyl phosphate; Succinate semialdehyde; 4-Aminobutanoate; D-Glucosamine 6-phosphate; D-Aspartate; N-Carbamoyl-L-aspartate; 2-Oxoglutaramate; N-Acetyl-L-aspartate; 2-Oxosuccinamate; 5-Phosphoribosylamine; N-(L-Arginino)succinate; N6-(1,2-Dicarboxyethyl)-AMP; (S)-1-Pyrroline-5-carboxylate; N-Acetylaspartylglutamate; beta-Citryl-L-glutamate; N-Acetylaspartylglutamylglutamate

[Related pathways]
  Glycolysis / Gluconeogenesis; Citrate cycle (TCA cycle); Arginine biosynthesis; Purine metabolism; Pyrimidine metabolism; Glycine, serine and threonine metabolism; Monobactam biosynthesis; Lysine biosynthesis; Cyanoamino acid metabolism; D-Amino acid metabolism; Glutathione metabolism; Amino sugar and nucleotide sugar metabolism; Pyruvate metabolism; Glyoxylate and dicarboxylate metabolism; Butanoate metabolism; Nicotinate and nicotinamide metabolism; Pantothenate and CoA biosynthesis; Porphyrin metabolism; Nitrogen metabolism
